Generated by homology with MetaCyc database (JunGeng/Microbiota-D3): methanogenesis from acetate
Organism: Eubacterium limosum
3 reactions and 5 genes.

- acetate + ATP ⇌ acetyl phosphate + ADP in the system. acetate kinase (EC 2.7.2.1), encoded by B2M23_RS13280 or B2M23_RS14445.
- acetyl-CoA + phosphate ⇌ acetyl phosphate + coenzyme A in the system. phosphate acetyltransferase;phosphotransacetylase (EC 2.3.1.8), encoded by WP_038352560.1 or pduL.
- acetyl-CoA + Co(I)FeSP + H+ ⇌ carbon monoxide + coenzyme A + CH3-Co(III)FeSP in the system. CO-methylating acetyl-CoA synthase;acetyl-CoA decarbonylase (EC 2.3.1.169), encoded by acsB.

Genes: B2M23_RS13280, B2M23_RS14445, acsB, WP_038352560.1, pduL